One subsystem of AGORA2 Acinetobacter baumannii NIPH 335, a genome-scale metabolic model of Acinetobacter baumannii NIPH 335, version 2.01: 15 reactions and 7 genes.

1. 8-amino-7-oxononanoate synthase, EC 2.3.1.47
   L-alanine + H+ + Pimeloyl-CoA ⇌ 8-Amino-7-oxononanoate + CO2 + CoA  (cytosol)
   MetaNetX MNXR733

2. adenosylmethionine-8-amino-7-oxononanoate transaminase, EC 2.6.1.62
   8-Amino-7-oxononanoate + S-Adenosyl-L-methionine ⇌ S-Adenosyl-4-methylthio-2-oxobutanoate + 7,8-Diaminononanoate  (cytosol)
   Genes: 1217633.3.2981.peg
   MetaNetX MNXR700

3. dethiobiotin synthase, EC 6.3.3.3
   ATP + CO2 + 7,8-Diaminononanoate → ADP + Dethiobiotin + 3 H+ + phosphate  (cytosol)
   Genes: 1217633.3.2978.peg
   MetaNetX MNXR1455

4. Biotin synthase, EC 2.8.1.6
   S-Adenosyl-L-methionine + Dethiobiotin + Sulfur → Biotin + 5-Deoxyadenosine + H+ + L-methionine  (cytosol)
   Genes: 1217633.3.2016.peg
   MetaNetX MNXR81823

5. biotin-carboxyl-carrier-protein:carbon-dioxide ligase (ADP-forming)
   Holocarboxylase (biotin covalent bound to Lys residue of apoC) + ATP + Bicarbonate → ADP + Carboxybiotin-carboxyl-carrier protein + H+ + phosphate  (cytosol)
   Genes: (F920_RS11960 or F920_RS15720) and (F920_RS15720 or F920_RS11965) and unknown genes

6. Malonyl-CoA methyltransferase BioC, EC 2.1.1.197
   S-Adenosyl-L-methionine + Malonyl-CoA → S-Adenosyl-L-homocysteine + Malonyl-CoA methyl ester  (cytosol)

7. Malonyl-CoA condensation catalyzed by FabH
   H+ + Malonyl-[acyl-carrier protein] + Malonyl-CoA methyl ester → 3-ketoglutaryl-ACP methyl ester + CO2 + CoA  (cytosol)

8. 3-ketoacyl-ACP-reductase (FabG)
   3-ketoglutaryl-ACP methyl ester + H+ + NADPH → 3-hydroxyglutaryl-ACP methyl ester + NADP+  (cytosol)

9. 3-hydroxyacyl-ACP-dehydratase (FabZ)
   3-hydroxyglutaryl-ACP methyl ester → Enoylglutaryl-ACP methyl ester + H2O  (cytosol)

10. Enoyl-ACP-reductase (FabI)
   Enoylglutaryl-ACP methyl ester + H+ + NADPH → Glutaryl-ACP methyl ester + NADP+  (cytosol)

11. Glutaryl-ACP condensation catalyzed by FabB or FabF
   Glutaryl-ACP methyl ester + H+ + Malonyl-[acyl-carrier protein] → 3-ketopimeloyl-ACP methyl ester + acyl carrier protein + CO2  (cytosol)

12. 3-ketoacyl-ACP-reductase (FabG)
   3-ketopimeloyl-ACP methyl ester + H+ + NADPH → 3-hydroxypimeloyl-ACP methyl ester + NADP+  (cytosol)

13. 3-hydroxyacyl-ACP-dehydratase (FabZ)
   3-hydroxypimeloyl-ACP methyl ester → Enoylpimeloyl-ACP methyl ester + H2O  (cytosol)

14. Enoyl-ACP-reductase (FabI)
   Enoylpimeloyl-ACP methyl ester + H+ + NADPH → NADP+ + Pimeloyl-ACP methyl ester  (cytosol)

15. Cleavage of ester from pimeloyl-ACP methyl ester (BioH), EC 3.1.1.85
   H2O + Pimeloyl-ACP methyl ester → H+ + methanol + Pimeloyl-ACP  (cytosol)
   Genes: 1217633.3.2982_6.peg

Genes: 1217633.3.2981.peg, F920_RS11960, F920_RS15720, F920_RS11965, 1217633.3.2016.peg, 1217633.3.2978.peg, 1217633.3.2982_6.peg

Subsystem: Biotin metabolism